Amino sugar and nucleotide sugar metabolism in Corynebacterium argentoratense DSM 44202
Subsystem of KBase model GCF_000590555.1, a genome-scale metabolic model of Corynebacterium argentoratense DSM 44202. It holds 6 reactions and 6 genes.
The model file names no subsystems; reactions are grouped by the subsystem or pathway that their identifiers have in BiGG, VMH, KEGG or MetaCyc, so a group may be only a fragment of its pathway.

1. UDP-N-acetylmuramate:NADP+ oxidoreductase, EC 1.1.1.158, 1.3.1.98
   NADP + UDP-MurNAc ⇌ NADPH + H+ + UDP-N-acetylglucosamine enolpyruvate  (cytosol)
   Genes: CARG_RS00840

2. Phosphoenolpyruvate:UDP-N-acetyl-D-glucosamine 1-carboxyvinyl-transferase, EC 2.5.1.7
   UDP-N-acetylglucosamine + Phosphoenolpyruvate ⇌ Phosphate + UDP-N-acetylglucosamine enolpyruvate  (cytosol)
   Genes: murA [CARG_RS08110]

3. Acetyl-CoA:D-glucosamine-1-phosphate N-acetyltransferase, EC 2.3.1.157
   Acetyl-CoA + D-Glucosamine1-phosphate → CoA + H+ + N-Acetyl-D-glucosamine1-phosphate  (cytosol)
   Genes: glmU [CARG_RS03235]

4. UTP:N-acetyl-alpha-D-glucosamine-1-phosphate uridylyltransferase, EC 2.7.7.23
   UTP + N-Acetyl-D-glucosamine1-phosphate ⇌ PPi + UDP-N-acetylglucosamine  (cytosol)
   Genes: glmU [CARG_RS03235]

5. UDP-N-acetyl-D-glucosamine 4-epimerase, EC 5.1.3.2, 5.1.3.7
   UDP-N-acetylglucosamine ⇌ UDP-N-acetyl-D-galactosamine  (cytosol)
   Genes: galE [CARG_RS05470] and CARG_RS00755

6. D-Glucosamine 1-phosphate 1,6-phosphomutase, EC 5.4.2.10
   D-Glucosamine1-phosphate ⇌ D-Glucosamine phosphate  (cytosol)
   Genes: glmM [CARG_RS07925]